Lipopolysaccharide biosynthesis - Yersinia pseudotuberculosis MD67
KEGG pathway ypu00540
Organism: Yersinia pseudotuberculosis MD67 (Prokaryotes > Bacteria > Enterobacteria > Yersinia)
The steps and any description are KEGG's general ones. This genome's genes are matched to them by orthology.
Class: Metabolism > Glycan biosynthesis and metabolism

Lipopolysaccharide (LPS) is the major component of the outer membrane of Gram-negative bacteria consisting of three domains: a hydrophobic anchor called lipid A, a non-repeating core oligosaccharide (OS) and a repetitive glycan polymer called O-antigen or O-polysaccharide (O-PS). The enzymes for the biosynthesis of lipid A are well conserved among Gram-negative bacterial species. The core OS connecting lipid A with O-antigen is divided into inner and outer parts. Five core types, K-12 and R1-R4, are identified in Escherichia coli, with the common inner part composed of Kdo (ketodeoxyoctulosonic acid) and Hep (heptose) residues and the outer part made of various sugar residues. O-antigen is the most variable part used for serotyping of pathogenic Escherichia coli, where about 170 types are known. All three domains are involved in toxicity, pathogenicity, antimicrobial resistance and other activities.

## KDO2-lipid A biosynthesis, Raetz pathway, LpxL-LpxM type (module M00060, complete in this genome)
1. UDP-N-acetyl-alpha-D-glucosamine => UDP-3-O-(3-hydroxytetradecanoyl)-N-acetylglucosamine. (3R)-3-Hydroxytetradecanoyl-[acyl-carrier protein] + UDP-N-acetyl-alpha-D-glucosamine <=> Acyl-carrier protein + UDP-3-O-(3-hydroxytetradecanoyl)-N-acetylglucosamine (R04567, EC 2.3.1.129). Catalysed by UDP-N-acetylglucosamine acyltransferase: lpxA (BZ21_2304).
2. UDP-3-O-(3-hydroxytetradecanoyl)-N-acetylglucosamine => UDP-3-O-(3-hydroxytetradecanoyl)-D-glucosamine. UDP-3-O-(3-hydroxytetradecanoyl)-N-acetylglucosamine + H2O <=> UDP-3-O-(3-hydroxytetradecanoyl)-D-glucosamine + Acetate (R04587, EC 3.5.1.108). Catalysed by UDP-3-O-[3-hydroxymyristoyl] N-acetylglucosamine deacetylase: lpxC (BZ21_4078).
3. UDP-3-O-(3-hydroxytetradecanoyl)-D-glucosamine => UDP-2,3-bis(3-hydroxytetradecanoyl)glucosamine. UDP-3-O-(3-hydroxytetradecanoyl)-D-glucosamine + (3R)-3-Hydroxytetradecanoyl-[acyl-carrier protein] <=> UDP-2,3-bis(3-hydroxytetradecanoyl)glucosamine + Acyl-carrier protein (R04550, EC 2.3.1.191). Catalysed by UDP-3-O-[3-hydroxymyristoyl] glucosamine N-acyltransferase: lpxD (BZ21_2306).
4. UDP-2,3-bis(3-hydroxytetradecanoyl)glucosamine => Lipid X. UDP-2,3-bis(3-hydroxytetradecanoyl)glucosamine + H2O <=> UMP + Lipid X (R04549, EC 3.6.1.54). Catalysed by UDP-2,3-diacylglucosamine hydrolase: lpxH (BZ21_279).
5. UDP-2,3-bis(3-hydroxytetradecanoyl)glucosamine + Lipid X => Lipid A disaccharide. UDP-2,3-bis(3-hydroxytetradecanoyl)glucosamine + Lipid X <=> UDP + Lipid A disaccharide (R04606, EC 2.4.1.182). Catalysed by lipid-A-disaccharide synthase: lpxB (BZ21_2303).
6. Lipid A disaccharide => 2,3,2'3'-Tetrakis(3-hydroxytetradecanoyl)-D-glucosaminyl-1,6-beta-D-glucosamine 1,4'-bisphosphate. ATP + Lipid A disaccharide <=> ADP + 2,3,2'3'-Tetrakis(3-hydroxytetradecanoyl)-D-glucosaminyl-1,6-beta-D-glucosamine 1,4'-bisphosphate (R04657, EC 2.7.1.130). Catalysed by tetraacyldisaccharide 4'-kinase: lpxK (BZ21_699).
7. 2,3,2'3'-Tetrakis(3-hydroxytetradecanoyl)-D-glucosaminyl-1,6-beta-D-glucosamine 1,4'-bisphosphate => 3-Deoxy-D-manno-octulosonyl-lipid IV(A). 2,3,2'3'-Tetrakis(3-hydroxytetradecanoyl)-D-glucosaminyl-1,6-beta-D-glucosamine 1,4'-bisphosphate + CMP-3-deoxy-D-manno-octulosonate <=> 3-Deoxy-D-manno-octulosonyl-lipid IV(A) + CMP (R04658, EC 2.4.99.12). Catalysed by 3-deoxy-D-manno-octulosonic-acid transferase: BZ21_3395.
8. 3-Deoxy-D-manno-octulosonyl-lipid IV(A) => KDO2-lipid IVA. 3-Deoxy-D-manno-octulosonyl-lipid IV(A) + CMP-3-deoxy-D-manno-octulosonate <=> KDO2-lipid IVA + CMP (R05074, EC 2.4.99.13). Catalysed by 3-deoxy-D-manno-octulosonic-acid transferase: BZ21_3395.
9. KDO2-lipid IVA => Lauroyl-KDO2-lipid IV(A). Dodecanoyl-[acyl-carrier protein] + KDO2-lipid IVA <=> Lauroyl-KDO2-lipid IV(A) + Acyl-carrier protein (R05146, EC 2.3.1.241). Catalysed by Kdo2-lipid IVA lauroyltransferase/acyltransferase: lpxL (BZ21_1785).
10. Lauroyl-KDO2-lipid IV(A) => KDO2-lipid A. Tetradecanoyl-[acp] + Lauroyl-KDO2-lipid IV(A) <=> KDO2-lipid A + Acyl-carrier protein (R05075, EC 2.3.1.243). Catalysed by lauroyl-Kdo2-lipid IVA myristoyltransferase: msbB (BZ21_1325).

## Further reactions
- 1-Dephospho-KDO2-lipid A => 1-PEtN-KDO2-lipid A. Phosphatidylethanolamine + 1-Dephospho-KDO2-lipid A <=> Diacylglycerol + 1-PEtN-KDO2-lipid A (R12202, EC 2.7.8.43). Catalysed by lipid A ethanolaminephosphotransferase: BZ21_1573.
- Undecaprenyl phosphate alpha-L-Ara4N + 2,3,2'3'-Tetrakis(3-hydroxytetradecanoyl)-D-glucosaminyl-1,6-beta-D-glucosamine 1,4'-bisphosphate => Lipid IIA. Undecaprenyl phosphate alpha-L-Ara4N + 2,3,2'3'-Tetrakis(3-hydroxytetradecanoyl)-D-glucosaminyl-1,6-beta-D-glucosamine 1,4'-bisphosphate <=> Lipid IIA + di-trans,poly-cis-Undecaprenyl phosphate (R09773, EC 2.4.2.43). Catalysed by 4-amino-4-deoxy-L-arabinose transferase: BZ21_1614.
- Lipid IIA => Lipid IIB. Palmitoylphosphatidylcholine + Lipid IIA <=> 2-Acyl-sn-glycero-3-phosphocholine + Lipid IIB (R12206, EC 2.3.1.251). Catalysed by lipid IVA palmitoyltransferase: BZ21_972.
- 2,3,2'3'-Tetrakis(3-hydroxytetradecanoyl)-D-glucosaminyl-1,6-beta-D-glucosamine 1,4'-bisphosphate => Lipid IVB. Palmitoylphosphatidylcholine + 2,3,2'3'-Tetrakis(3-hydroxytetradecanoyl)-D-glucosaminyl-1,6-beta-D-glucosamine 1,4'-bisphosphate <=> 2-Acyl-sn-glycero-3-phosphocholine + Lipid IVB (R12187, EC 2.3.1.251). Catalysed by lipid IVA palmitoyltransferase: BZ21_972.
- Undecaprenyl phosphate alpha-L-Ara4N + Lipid IVB => Lipid IIB. Undecaprenyl phosphate alpha-L-Ara4N + Lipid IVB <=> Lipid IIB + di-trans,poly-cis-Undecaprenyl phosphate (R12207, EC 2.4.2.43). Catalysed by 4-amino-4-deoxy-L-arabinose transferase: BZ21_1614.
- Deacyl-lipid IVA => Deacyl-lipid IVB. Palmitoylphosphatidylcholine + Deacyl-lipid IVA <=> 2-Acyl-sn-glycero-3-phosphocholine + Deacyl-lipid IVB (R12200, EC 2.3.1.251). Catalysed by lipid IVA palmitoyltransferase: BZ21_972.
- KDO2-lipid IVA => (9Z)-Hexadec-9-enoyl-KDO2-lipid IV(A). Hexadecenoyl-[acyl-carrier protein] + KDO2-lipid IVA <=> (9Z)-Hexadec-9-enoyl-KDO2-lipid IV(A) + Acyl-carrier protein (R10906, EC 2.3.1.242). Catalysed by KDO2-lipid IV(A) palmitoleoyltransferase: lpxL (BZ21_2925).
- (9Z)-Hexadec-9-enoyl-KDO2-lipid IV(A) => Palmitoleoyl-myristoyl-KDO2-lipid A. Tetradecanoyl-[acp] + (9Z)-Hexadec-9-enoyl-KDO2-lipid IV(A) <=> Palmitoleoyl-myristoyl-KDO2-lipid A + Acyl-carrier protein (R12197, EC 2.3.1.243). Catalysed by lauroyl-Kdo2-lipid IVA myristoyltransferase: msbB.
- Undecaprenyl phosphate alpha-L-Ara4N + KDO2-lipid A => alpha-Kdo-(2->4)-alpha-Kdo-(2->6)-[4-P-L-Ara4N]-lipid A. KDO2-lipid A + Undecaprenyl phosphate alpha-L-Ara4N <=> alpha-Kdo-(2->4)-alpha-Kdo-(2->6)-[4-P-L-Ara4N]-lipid A + di-trans,poly-cis-Undecaprenyl phosphate (R09781, EC 2.4.2.43). Catalysed by 4-amino-4-deoxy-L-arabinose transferase: BZ21_1614.
- KDO2-lipid A => KDO2-lipid A 1-diphosphate. di-trans,poly-cis-Undecaprenyl diphosphate + KDO2-lipid A <=> di-trans,poly-cis-Undecaprenyl phosphate + KDO2-lipid A 1-diphosphate (R11186, EC 2.7.4.29). Catalysed by Kdo2-lipid A phosphotransferase: yeiU (BZ21_584).
- KDO2-lipid A => PEtN-KDO2-lipid A. Phosphatidylethanolamine + KDO2-lipid A <=> 1,2-Diacyl-sn-glycerol + PEtN-KDO2-lipid A (R11204, EC 2.7.8.42). Catalysed by KDO II ethanolaminephosphotransferase: BZ21_3206.
- KDO2-lipid A => KDO2-lipid A 1-(2-aminoethyl diphosphate). Phosphatidylethanolamine + KDO2-lipid A <=> Diacylglycerol + KDO2-lipid A 1-(2-aminoethyl diphosphate) (R11555, EC 2.7.8.43). Catalysed by lipid A ethanolaminephosphotransferase: BZ21_1573.
- KDO2-lipid A 1-(2-aminoethyl diphosphate) => KDO2-lipid A 1,4'-bis(2-aminoethyl diphosphate). Phosphatidylethanolamine + KDO2-lipid A 1-(2-aminoethyl diphosphate) <=> Diacylglycerol + KDO2-lipid A 1,4'-bis(2-aminoethyl diphosphate) (R11557, EC 2.7.8.43). Catalysed by lipid A ethanolaminephosphotransferase: BZ21_1573.
- KDO2-lipid A => C16-KDO2-lipid A. Palmitoylphosphatidylcholine + KDO2-lipid A <=> 2-Acyl-sn-glycero-3-phosphocholine + C16-KDO2-lipid A (R12211, EC 2.3.1.251). Catalysed by lipid IVA palmitoyltransferase: BZ21_972.
- Octadecanoyl-[acyl-carrier protein] + H. pylori KDO2-lipid IVA <=> Stearoyl-KDO2-lipid IVA + Acyl-carrier protein (R12193, EC 2.3.1.-). Catalysed by Kdo2-lipid IVA lauroyltransferase/acyltransferase: lpxL.
- 3-Deoxy-D-manno-octulosonyl-lipid IV(A) + CMP-3-deoxy-D-manno-octulosonate <=> Di[3-deoxy-D-manno-octulosonyl]-lipid IV(A) + CMP (R06285, EC 2.4.99.13). Catalysed by 3-deoxy-D-manno-octulosonic-acid transferase: BZ21_3395.

## Other genes on the map
- waaC (BZ21_3396): lipopolysaccharide heptosyltransferase I [K02841; EC 2.4.99.23]
- waaF (BZ21_3397): lipopolysaccharide heptosyltransferase II [K02843; EC 2.4.99.24]
- rfaQ (BZ21_3935): putative lipopolysaccharide heptosyltransferase III [K02849; EC 2.4.99.25]

## Modules complete in this genome
- KDO2-lipid A biosynthesis, Raetz pathway, LpxL-LpxM type (M00060)
